Model Exported from COBRA Toolbox (emilpaulitz/PCM): MetaCyc:chorismate biosynthesis from 3-dehydroquinate
Organism: Arabidopsis thaliana
5 reactions and 2 genes.

- 3-Dehydroquinate ⇌ H2O, water + 3-Dehydroshikimate in the chloroplast. 3-dehydroquinate hydro-lyase (EC 4.2.1.10), no gene assigned. Rhea 21096, 21097; KEGG R03084; MetaNetX MNXR153359.
- NADPH + H+, proton + 3-Dehydroshikimate → NADP+ + Shikimate in the chloroplast. shikimate:NADP+ 3-oxidoreductase (EC 1.1.1.25, 1.1.1.282), no gene assigned. Rhea 17737, 17738; KEGG R02413; MetaNetX MNXR104378.
- Adenosine 5-triphosphate + Shikimate → Adenosine 5-diphosphate + H+, proton + Shikimate 3-phosphate in the chloroplast. SA kinase (EC 2.7.1.71), no gene assigned. Rhea 13121, 13122; KEGG R02412; MetaNetX MNXR104379.
- Phosphoenolpyruvate + Shikimate 3-phosphate ⇌ Orthophosphate + 5-Enolpyruvyl-shikimate-3-phosphate in the chloroplast. phosphoenolpyruvate:3-phosphoshikimate 5-O-(1-carboxyvinyl)-transferase (EC 2.5.1.19), encoded by lcl_JABCRI010000022.1_prot_KAF8379297.1_370. Rhea 21256, 21257; KEGG R03460; MetaNetX MNXR103226.
- 5-Enolpyruvyl-shikimate-3-phosphate → Orthophosphate + Chorismate in the chloroplast. 5-O-(1-Carboxyvinyl)-3-phosphoshikimate phosphate-lyase (chorismate-forming) (EC 4.2.3.5), encoded by HHK36_010827. Rhea 21020, 21021; KEGG R01714; MetaNetX MNXR96709.

Genes: HHK36_010827, lcl_JABCRI010000022.1_prot_KAF8379297.1_370